AGORA2 Streptococcus pneumoniae GA49138: Cholesterol metabolism
Organism: Streptococcus pneumoniae GA49138
3 reactions and 2 genes.

1. Dimethylallyltranstransferase (DMATT), EC 2.5.1.1
   Dimethylallyl diphosphate + Isopentenyl diphosphate → Geranyl diphosphate + Diphosphate  (cytosol)
   Genes: unknown genes and SPAR110_RS08705

2. Geranyltranstransferase (GRTT), EC 2.5.1.10
   Geranyl diphosphate + Isopentenyl diphosphate → Farnesyl diphosphate + Diphosphate  (cytosol)
   Genes: unknown genes and SPAR110_RS08705 and unknown gene

3. Farnesyltranstransferase (Trans, Trans, Cis-Geranylgeranyl Diphosphate-Generating) (FT), EC 2.5.1.-
   Farnesyl diphosphate + Isopentenyl diphosphate → Diphosphate + trans,trans,cis-Geranylgeranyl diphosphate  (cytosol)
   Genes: SPAR110_RS04430